One subsystem of Path2Models BMID000000142815, a genome-scale metabolic model of Helicobacter pylori Rif1: 29 reactions and 15 genes.
The model assigns no subsystems; reactions are grouped by the KEGG pathway of their KEGG reaction, so a group may be only a fragment of its pathway. Arrows are two-way because the pipeline did not curate directions.

1. L-Glutamate:ammonia ligase (ADP-forming), EC 6.3.1.2
   H(+) + L-glutamine zwitterion + ADP + phosphate <=> NH4(+) + ATP + L-glutamate  (intracellular)
   Genes: C695_02630
   KEGG R00253

2. L-Glutamate:NADP+ oxidoreductase (deaminating), EC 1.4.1.13, 1.4.1.2, 1.4.1.3, 1.4.1.4
   H2O + NADP(+) + L-glutamate <=> H(+) + NH4(+) + 2-oxoglutarate + NADPH  (intracellular)
   Genes: C695_01930 or C695_03480
   KEGG R00248

3. L-erythro-4-hydroxyglutamate:2-oxoglutarate aminotransferase, EC 2.6.1.1, 2.6.1.23
   2-oxoglutarate + 4-hydroxy-L-glutamate(1-) <=> L-glutamate + D-4-hydroxy-2-oxoglutarate  (intracellular)
   Genes: C695_03480
   KEGG R05052

4. D-4-Hydroxy-2-oxoglutarate glyoxylate-lyase, EC 4.1.1.3, 4.1.2.14, 4.1.3.16
   pyruvate + glyoxylate <=> D-4-hydroxy-2-oxoglutarate  (intracellular)
   Genes: C695_05675
   KEGG R00471

5. D-Aspartate:2-oxoglutarate aminotransferase, EC 2.6.1.21
   4-hydroxy-L-glutamate(1-) + oxaloacetate <=> D-4-hydroxy-2-oxoglutarate + D-aspartate(1-)  (intracellular)
   Genes: C695_03480
   KEGG R05053

6. (S)-1-pyrroline-5-carboxylate:NAD+ oxidoreductase, EC 1.5.1.-, 1.5.1.12
   2 H2O + (S)-1-pyrroline-5-carboxylate + NAD(+) <=> H(+) + NADH(2-) + L-glutamate  (intracellular)
   Genes: C695_00265
   KEGG R00707

7. (S)-1-pyrroline-5-carboxylate:NADP+ oxidoreductase, EC 1.5.1.12
   2 H2O + (S)-1-pyrroline-5-carboxylate + NADP(+) <=> H(+) + NADPH + L-glutamate  (intracellular)
   Genes: C695_00265
   KEGG R00708

8. L-Glutamate 5-semialdehyde:NAD+ oxidoreductase, EC 1.5.1.12
   H2O + L-glutamic 5-semialdehyde zwitterion + NAD(+) <=> 2 H(+) + NADH(2-) + L-glutamate  (intracellular)
   Genes: C695_00265
   KEGG R00245

9. L-glutamate:NAD+ oxidoreductase (deaminating), EC 1.4.1.2, 1.4.1.3, 1.4.1.4
   H2O + NAD(+) + L-glutamate <=> H(+) + NADH(2-) + NH4(+) + 2-oxoglutarate  (intracellular)
   Genes: C695_01930 or C695_03480
   KEGG R00243

10. L-Proline:NAD+ 5-oxidoreductase, EC 1.5.1.2, 1.5.99.8
   H(+) + H(+) + NADH(2-) + (S)-1-pyrroline-5-carboxylate <=> L-proline + NAD(+)  (intracellular)
   Genes: C695_05985 or C695_00265
   KEGG R01248

11. trans-4-Hydroxy-L-proline:NAD+ 5-oxidoreductase, EC 1.5.1.12, 1.5.1.2
   H(+) + H(+) + NADH(2-) + 1-pyrroline-3-hydroxy-5-carboxylate <=> NAD(+) + trans-4-hydroxy-L-proline zwitterion  (intracellular)
   Genes: C695_05985
   KEGG R03291

12. trans-4-Hydroxy-L-proline:NADP+ 5-oxidoreductase, EC 1.5.1.12, 1.5.1.2
   H(+) + H(+) + NADPH + 1-pyrroline-3-hydroxy-5-carboxylate <=> NADP(+) + trans-4-hydroxy-L-proline zwitterion  (intracellular)
   Genes: C695_05985
   KEGG R03293

13. trans-4-Hydroxy-L-proline:(acceptor) oxidoreductase, EC 1.5.-.-, 1.5.1.12, 1.5.99.8
   H(+) + FADH2 + 1-pyrroline-3-hydroxy-5-carboxylate <=> trans-4-hydroxy-L-proline zwitterion + FAD  (intracellular)
   Genes: C695_05985
   KEGG R03295

14. L-Proline:NADP+ 5-oxidoreductase, EC 1.5.1.2
   2 H(+) + (S)-1-pyrroline-5-carboxylate + NADPH <=> L-proline + NADP(+)  (intracellular)
   Genes: C695_05985 or C695_00265
   KEGG R01251

15. L-1-Pyrroline-3-hydroxy-5-carboxylate:NADP+ oxidoreductase, EC 1.5.1.12
   2 H2O + NADP(+) + 1-pyrroline-3-hydroxy-5-carboxylate <=> H(+) + 4-hydroxy-L-glutamate(1-) + NADPH  (intracellular)
   Genes: C695_00265
   KEGG R04445

16. L-1-Pyrroline-3-hydroxy-5-carboxylate:NAD+ oxidoreductase, EC 1.5.1.-, 1.5.1.12
   2 H2O + NAD(+) + 1-pyrroline-3-hydroxy-5-carboxylate <=> H(+) + NADH(2-) + 4-hydroxy-L-glutamate(1-)  (intracellular)
   Genes: C695_00265
   KEGG R04444

17. L-erythro-4-Hydroxyglutamate:NAD+ oxidoreductase, EC 1.5.1.12, 1.5.99.8
   H2O + L-4-hydroxyglutamate semialdehyde + NAD(+) <=> 2 H(+) + NADH(2-) + 4-hydroxy-L-glutamate(1-)  (intracellular)
   Genes: C695_00265
   KEGG R05051

18. L-proline:(acceptor) oxidoreductase, EC 1.5.99.8
   H(+) + AH2 + (S)-1-pyrroline-5-carboxylate <=> L-proline + an oxidized electron acceptor  (intracellular)
   Genes: C695_00265 or C695_05985
   KEGG R01253

19. Urea amidohydrolase, EC 3.5.1.5
   2 H(+) + urea + H2O <=> CO(2) + 2 NH4(+)  (intracellular)
   Genes: C695_00350 or C695_00355
   KEGG R00131

20. L-arginine carboxy-lyase (agmatine-forming), EC 4.1.1.19
   H(+) + L-argininium(1+) <=> CO(2) + agmatinium(2+)  (intracellular)
   Genes: C695_02150
   KEGG R00566

21. N-Carbamoylputrescine amidohydrolase, EC 3.5.1.53
   2 H(+) + N-carbamoylputrescinium(1+) + H2O <=> putrescine + CO(2) + NH4(+)  (intracellular)
   Genes: C695_03900
   KEGG R01152

22. carboxyspermidine carboxy-lyase (spermidine-forming), EC 4.1.1.-, 4.1.1.96
   H(+) + carboxyspermidine <=> spermidine(3+) + CO(2)  (intracellular)
   Genes: C695_00095
   KEGG R09081

23. carboxynorspermidine carboxy-lyase (norspermidine-forming), EC 4.1.1.-, 4.1.1.96
   H(+) + carboxynorspermidine <=> CO(2) + bis(3-azaniumylpropyl)azanium  (intracellular)
   Genes: C695_00095
   KEGG R09082

24. S-adenosylmethioninamine:putrescine 3-aminopropyltransferase, EC 2.5.1.16
   H(+) + spermidine(3+) + 5'-S-methyl-5'-thioadenosine <=> putrescine + S-adenosylmethioninaminium  (intracellular)
   Genes: C695_04275
   KEGG R01920

25. S-adenosylmethioninamine:spermidine 3-aminopropyltransferase, EC 2.5.1.16, 2.5.1.22
   H(+) + 5'-S-methyl-5'-thioadenosine + spermine(4+) <=> spermidine(3+) + S-adenosylmethioninaminium  (intracellular)
   Genes: C695_04275
   KEGG R02869

26. 4-Guanidinobutanamide amidohydrolase, EC 3.5.1.4
   H2O + 4-guanidiniumylbutanamide(1+) <=> 4-guanidinobutanoic acid zwitterion + NH4(+)  (intracellular)
   Genes: C695_01480
   KEGG R03180

27. L-Glutamine amidohydrolase, EC 1.4.1.13, 1.4.7.1, 3.5.1.2, 3.5.1.38, 4.3.3.6, 6.3.5.4, 6.3.5.5
   H2O + L-glutamine zwitterion <=> NH4(+) + L-glutamate  (intracellular)
   Genes: C695_02630
   KEGG R00256

28. L-Arginine amidinohydrolase, EC 3.5.3.1
   H2O + L-argininium(1+) <=> L-ornithinium(1+) + urea  (intracellular)
   Genes: C695_07240
   KEGG R00551

29. N-Methylimidazolidine-2,4-dione amidohydrolase (ATP-hydrolysing), EC 3.5.2.14
   2 H(+) + N-carbamoylsarcosinate + ADP + phosphate <=> N-methylhydantoin + 2 H2O + ATP  (intracellular)
   Genes: C695_03590
   KEGG R03187

Subsystem: Arginine and proline metabolism